Fatty acid synthesis in Bacillus mycoides CER074
Subsystem of AGORA2 Bacillus mycoides CER074, a genome-scale metabolic model of Bacillus mycoides CER074, version 2.01. It holds 127 reactions and 36 genes.

- 2-methylpropionyl-ACP,isobutyryl-ACP + H+ + Malonyl-[acyl-carrier protein] => 4-methyl-3-oxo-pentanoyl-ACP + acyl carrier protein + CO2 in the cytosol. 2-methylpropionyl-ACPmalonyl-[acyl-carrier-protein] C-acyltransferase (decarboxylating) (EC 2.3.1.41), encoded by (IEY_RS21480 or IEY_RS17960) and IEY_RS21475.
- 4-methyl-3-oxo-pentanoyl-ACP + H+ + NADPH <=> 4-methyl-3-hydroxy-pentanoyl-ACP + NADP+ in the cytosol. 4-methyl-3-oxo-pentanoyl-ACPNADP+ oxidoreductase (EC 1.1.1.100), encoded by IEY_RS07635 or IEY_RS08470 or IEY_RS04710 or IEY_RS16165 or IEY_RS14820 or IEY_RS26155 or IEY_RS10250 or IEY_RS17805.
- 3-methylbutanoyl-ACP,isovaleryl-ACP + H+ + Malonyl-[acyl-carrier protein] => 5-methyl-3-oxo-hexanoyl-ACP + acyl carrier protein + CO2 in the cytosol. 3-methylbutanoyl-ACPmalonyl-[acyl-carrier-protein] C-acyltransferase (decarboxylating) (EC 2.3.1.41), encoded by IEY_RS21475 and (IEY_RS17960 or IEY_RS21480).
- 5-methyl-3-oxo-hexanoyl-ACP + H+ + NADPH <=> 5-methyl-3-hydroxy-hexanoyl-ACP + NADP+ in the cytosol. 5-methyl-3-oxo-hexanoyl-ACPNADP+ oxidoreductase (EC 1.1.1.100), encoded by IEY_RS17805 or IEY_RS10250 or IEY_RS07635 or IEY_RS04710 or IEY_RS08470 or IEY_RS14820 or IEY_RS26155 or IEY_RS16165.
- 5-methyl-3-hydroxy-hexanoyl-ACP => 5-methyl-trans-hex-2-enoyl-ACP + H2O in the cytosol. 5-methyl-3-hydroxy-hexanoyl-ACP hydro-lyase (EC 4.2.1.59), no gene assigned.
- 5-methyl-trans-hex-2-enoyl-ACP + H+ + NADH => 5-methyl-hexanoyl-ACP + NAD+ in the cytosol. 5-methyl-trans-hex-2-enoyl-ACPNAD+ oxidoreductase (A-specific) (EC 1.3.1.9), encoded by IEY_RS21265.
- 5-methyl-hexanoyl-ACP + H+ + Malonyl-[acyl-carrier protein] => 7-methyl-3-oxo-octanoyl-ACP + acyl carrier protein + CO2 in the cytosol. 5-methyl-hexanoyl-ACPmalonyl-[acyl-carrier-protein] C-acyltransferase (decarboxylating) (EC 2.3.1.41), encoded by IEY_RS21475 and (IEY_RS21480 or IEY_RS17960).
- 7-methyl-3-oxo-octanoyl-ACP + H+ + NADPH <=> 7-methyl-3-hydroxy-octanoyl-ACP + NADP+ in the cytosol. 7-methyl-3-oxo-octanoyl-ACPNADP+ oxidoreductase (EC 1.1.1.100), encoded by IEY_RS26155 or IEY_RS14820 or IEY_RS16165 or IEY_RS08470 or IEY_RS04710 or IEY_RS07635 or IEY_RS10250 or IEY_RS17805.
- 7-methyl-3-hydroxy-octanoyl-ACP => 7-methyl-trans-oct-2-enoyl-ACP + H2O in the cytosol. 7-methyl-3-hydroxy-octanoyl-ACP hydro-lyase (EC 4.2.1.59), no gene assigned.
- 7-methyl-trans-oct-2-enoyl-ACP + H+ + NADH => 7-methyl-octanoyl-ACP + NAD+ in the cytosol. 7-methyl-trans-oct-2-enoyl-ACPNAD+ oxidoreductase (A-specific) (EC 1.3.1.9), encoded by IEY_RS21265.
- 7-methyl-octanoyl-ACP + H+ + Malonyl-[acyl-carrier protein] => 9-methyl-3-oxo-decanoyl-ACP + acyl carrier protein + CO2 in the cytosol. 7-methyl-octanoyl-ACPmalonyl-[acyl-carrier-protein] C-acyltransferase (decarboxylating) (EC 2.3.1.41), encoded by (IEY_RS21480 or IEY_RS17960) and IEY_RS21475.
- 9-methyl-3-oxo-decanoyl-ACP + H+ + NADPH <=> 9-methyl-3-hydroxy-decanoyl-ACP + NADP+ in the cytosol. 9-methyl-3-oxo-decanoyl-ACPNADP+ oxidoreductase (EC 1.1.1.100), encoded by IEY_RS10250 or IEY_RS17805 or IEY_RS26155 or IEY_RS14820 or IEY_RS16165 or IEY_RS08470 or IEY_RS04710 or IEY_RS07635.
- 9-methyl-3-hydroxy-decanoyl-ACP => 9-methyl-trans-dec-2-enoyl-ACP + H2O in the cytosol. 9-methyl-3-hydroxy-decanoyl-ACP hydro-lyase (EC 4.2.1.59), no gene assigned.
- 9-methyl-trans-dec-2-enoyl-ACP + H+ + NADH => 9-methyl-decanoyl-ACP + NAD+ in the cytosol. 9-methyl-trans-dec-2-enoyl-ACPNAD+ oxidoreductase (A-specific) (EC 1.3.1.9), encoded by IEY_RS21265.
- 9-methyl-decanoyl-ACP + H+ + Malonyl-[acyl-carrier protein] => 11-methyl-3-oxo-dodecanoyl-ACP + acyl carrier protein + CO2 in the cytosol. 9-methyl-decanoyl-ACPmalonyl-[acyl-carrier-protein] C-acyltransferase (decarboxylating) (EC 2.3.1.41), encoded by (IEY_RS17960 or IEY_RS21480) and IEY_RS21475.
- 11-methyl-3-oxo-dodecanoyl-ACP + H+ + NADPH <=> 11-methyl-3-hydroxy-dodecanoyl-ACP + NADP+ in the cytosol. 11-methyl-3-oxo-dodecanoyl-ACPNADP+ oxidoreductase (EC 1.1.1.100), encoded by IEY_RS17805 or IEY_RS10250 or IEY_RS16165 or IEY_RS14820 or IEY_RS26155 or IEY_RS07635 or IEY_RS08470 or IEY_RS04710.
- 11-methyl-3-hydroxy-dodecanoyl-ACP => 11-methyl-trans-dodec-2-enoyl-ACP + H2O in the cytosol. 11-methyl-3-hydroxy-dodecanoyl-ACP hydro-lyase (EC 4.2.1.59), no gene assigned.
- 11-methyl-trans-dodec-2-enoyl-ACP + H+ + NADH => 11-methyl-dodecanoyl-ACP + NAD+ in the cytosol. 11-methyl-trans-dodec-2-enoyl-ACPNAD+ oxidoreductase (A-specific) (EC 1.3.1.9), encoded by IEY_RS21265.
- 11-methyl-dodecanoyl-ACP + H+ + Malonyl-[acyl-carrier protein] => 13-methyl-3-oxo-tetra-decanoyl-ACP + acyl carrier protein + CO2 in the cytosol. 11-methyl-dodecanoyl-ACPmalonyl-[acyl-carrier-protein] C-acyltransferase (decarboxylating) (EC 2.3.1.41), encoded by (IEY_RS21480 or IEY_RS17960) and IEY_RS21475.
- 13-methyl-3-oxo-tetra-decanoyl-ACP + H+ + NADPH <=> 13-methyl-3-hydroxy-tetra-decanoyl-ACP + NADP+ in the cytosol. 13-methyl-3-oxo-tetra-decanoyl-ACPNADP+ oxidoreductase (EC 1.1.1.100), encoded by IEY_RS10250 or IEY_RS17805 or IEY_RS08470 or IEY_RS04710 or IEY_RS07635 or IEY_RS16165 or IEY_RS26155 or IEY_RS14820.
- 13-methyl-3-hydroxy-tetra-decanoyl-ACP => 13-methyl-trans-tetra-dec-2-enoyl-ACP + H2O in the cytosol. 13-methyl-3-hydroxy-tetra-decanoyl-ACP hydro-lyase (EC 4.2.1.59), no gene assigned.
- 13-methyl-trans-tetra-dec-2-enoyl-ACP + H+ + NADH => 13-methyl-tetra-decanoyl-ACP + NAD+ in the cytosol. 13-methyl-trans-tetra-dec-2-enoyl-ACPNAD+ oxidoreductase (A-specific) (EC 1.3.1.9), encoded by IEY_RS21265.
- 13-methyl-tetra-decanoyl-ACP + H+ + Malonyl-[acyl-carrier protein] => 15-methyl-3-oxo-hexa-decanoyl-ACP + acyl carrier protein + CO2 in the cytosol. 13-methyl-tetra-decanoyl-ACPmalonyl-[acyl-carrier-protein] C-acyltransferase (decarboxylating) (EC 2.3.1.41), encoded by (IEY_RS21480 or IEY_RS17960) and IEY_RS21475.
- 15-methyl-3-oxo-hexa-decanoyl-ACP + H+ + NADPH <=> 15-methyl-3-hydroxy-hexa-decanoyl-ACP + NADP+ in the cytosol. 15-methyl-3-oxo-hexa-decanoyl-ACPNADP+ oxidoreductase (EC 1.1.1.100), encoded by IEY_RS10250 or IEY_RS17805 or IEY_RS07635 or IEY_RS04710 or IEY_RS08470 or IEY_RS14820 or IEY_RS26155 or IEY_RS16165.
- 15-methyl-3-hydroxy-hexa-decanoyl-ACP => 15-methyl-trans-hexa-dec-2-enoyl-ACP + H2O in the cytosol. 15-methyl-3-hydroxy-hexa-decanoyl-ACP hydro-lyase (EC 4.2.1.59), no gene assigned.
- 15-methyl-trans-hexa-dec-2-enoyl-ACP + H+ + NADH => 15-methyl-hexa-decanoyl-ACP + NAD+ in the cytosol. 15-methyl-trans-hexa-dec-2-enoyl-ACPNAD+ oxidoreductase (A-specific) (EC 1.3.1.9), encoded by IEY_RS21265.
- 2-methylbutanoyl-ACP,2-methylbutyryl-ACP + H+ + Malonyl-[acyl-carrier protein] => 4-methyl-3-oxo-hexanoyl-ACP + acyl carrier protein + CO2 in the cytosol. 4-methyl-3-oxo-hexanoyl-ACPmalonyl-[acyl-carrier-protein] C-acyltransferase (decarboxylating) (EC 2.3.1.41), encoded by (IEY_RS21480 or IEY_RS17960) and IEY_RS21475.
- 4-methyl-3-oxo-hexanoyl-ACP + H+ + NADPH <=> 4-methyl-3-hydroxy-hexanoyl-ACP + NADP+ in the cytosol. 4-methyl-3-oxo-hexanoyl-ACPNADP+ oxidoreductase (EC 1.1.1.100), encoded by IEY_RS17805 or IEY_RS10250 or IEY_RS04710 or IEY_RS08470 or IEY_RS07635 or IEY_RS16165 or IEY_RS26155 or IEY_RS14820.
- 4-methyl-3-hydroxy-hexanoyl-ACP => 4-methyl-trans-hex-2-enoyl-ACP + H2O in the cytosol. 4-methyl-3-hydroxy-hexanoyl-ACP hydro-lyase (EC 4.2.1.59), no gene assigned.
- 4-methyl-trans-hex-2-enoyl-ACP + H+ + NADH => 4-methyl-hexanoyl-ACP + NAD+ in the cytosol. 4-methyl-trans-hex-2-enoyl-ACPNAD+ oxidoreductase (A-specific) (EC 1.3.1.9), encoded by IEY_RS21265.
- 4-methyl-hexanoyl-ACP + H+ + Malonyl-[acyl-carrier protein] => 6-methyl-3-oxo-octanoyl-ACP + acyl carrier protein + CO2 in the cytosol. 4-methyl-hexanoyl-ACPmalonyl-[acyl-carrier-protein] C-acyltransferase (decarboxylating) (EC 2.3.1.41), encoded by (IEY_RS21480 or IEY_RS17960) and IEY_RS21475.
- 6-methyl-3-oxo-octanoyl-ACP + H+ + NADPH <=> 6-methyl-3-hydroxy-octanoyl-ACP + NADP+ in the cytosol. 6-methyl-3-oxo-octanoyl-ACPNADP+ oxidoreductase (EC 1.1.1.100), encoded by IEY_RS26155 or IEY_RS14820 or IEY_RS16165 or IEY_RS08470 or IEY_RS04710 or IEY_RS07635 or IEY_RS17805 or IEY_RS10250.
- 6-methyl-3-hydroxy-octanoyl-ACP => 6-methyl-trans-oct-2-enoyl-ACP + H2O in the cytosol. 6-methyl-3-hydroxy-octanoyl-ACP hydro-lyase (EC 4.2.1.59), no gene assigned.
- 6-methyl-trans-oct-2-enoyl-ACP + H+ + NADH => 6-methyl-octanoyl-ACP + NAD+ in the cytosol. 6-methyl-trans-oct-2-enoyl-ACPNAD+ oxidoreductase (A-specific) (EC 1.3.1.9), encoded by IEY_RS21265.
- 6-methyl-octanoyl-ACP + H+ + Malonyl-[acyl-carrier protein] => 8-methyl-3-oxo-decanoyl-ACP + acyl carrier protein + CO2 in the cytosol. 6-methyl-octanoyl-ACPmalonyl-[acyl-carrier-protein] C-acyltransferase (decarboxylating) (EC 2.3.1.41), encoded by IEY_RS21475 and (IEY_RS17960 or IEY_RS21480).
- 8-methyl-3-oxo-decanoyl-ACP + H+ + NADPH <=> 8-methyl-3-hydroxy-decanoyl-ACP + NADP+ in the cytosol. 8-methyl-3-oxo-decanoyl-ACPNADP+ oxidoreductase (EC 1.1.1.100), encoded by IEY_RS04710 or IEY_RS08470 or IEY_RS07635 or IEY_RS16165 or IEY_RS26155 or IEY_RS14820 or IEY_RS17805 or IEY_RS10250.
- 8-methyl-3-hydroxy-decanoyl-ACP => 8-methyl-trans-dec-2-enoyl-ACP + H2O in the cytosol. 8-methyl-3-hydroxy-decanoyl-ACP hydro-lyase (EC 4.2.1.59), no gene assigned.
- 8-methyl-trans-dec-2-enoyl-ACP + H+ + NADH => 8-methyl-decanoyl-ACP + NAD+ in the cytosol. 8-methyl-trans-dec-2-enoyl-ACPNAD+ oxidoreductase (A-specific) (EC 1.3.1.9), encoded by IEY_RS21265.
- 8-methyl-decanoyl-ACP + H+ + Malonyl-[acyl-carrier protein] => 10-methyl-3-oxo-dodecanoyl-ACP + acyl carrier protein + CO2 in the cytosol. 8-methyl-decanoyl-ACPmalonyl-[acyl-carrier-protein] C-acyltransferase (decarboxylating) (EC 2.3.1.41), encoded by IEY_RS21475 and (IEY_RS17960 or IEY_RS21480).
- 10-methyl-3-oxo-dodecanoyl-ACP + H+ + NADPH <=> 10-methyl-3-hydroxy-dodecanoyl-ACP + NADP+ in the cytosol. 10-methyl-3-oxo-dodecanoyl-ACPNADP+ oxidoreductase (EC 1.1.1.100), encoded by IEY_RS17805 or IEY_RS10250 or IEY_RS26155 or IEY_RS14820 or IEY_RS16165 or IEY_RS04710 or IEY_RS08470 or IEY_RS07635.
- 10-methyl-3-hydroxy-dodecanoyl-ACP => 10-methyl-trans-dodec-2-enoyl-ACP + H2O in the cytosol. 10-methyl-3-hydroxy-dodecanoyl-ACP hydro-lyase (EC 4.2.1.59), no gene assigned.
- 10-methyl-trans-dodec-2-enoyl-ACP + H+ + NADH => 10-methyl-dodecanoyl-ACP + NAD+ in the cytosol. 10-methyl-trans-dodec-2-enoyl-ACPNAD+ oxidoreductase (A-specific) (EC 1.3.1.9), encoded by IEY_RS21265.
- 10-methyl-dodecanoyl-ACP + H+ + Malonyl-[acyl-carrier protein] => 12-methyl-3-oxo-tetra-decanoyl-ACP + acyl carrier protein + CO2 in the cytosol. 10-methyl-dodecanoyl-ACPmalonyl-[acyl-carrier-protein] C-acyltransferase (decarboxylating) (EC 2.3.1.41), encoded by (IEY_RS17960 or IEY_RS21480) and IEY_RS21475.
- 12-methyl-3-oxo-tetra-decanoyl-ACP + H+ + NADPH <=> 12-methyl-3-hydroxy-tetra-decanoyl-ACP + NADP+ in the cytosol. 12-methyl-3-oxo-tetra-decanoyl-ACPNADP+ oxidoreductase (EC 1.1.1.100), encoded by IEY_RS17805 or IEY_RS10250 or IEY_RS16165 or IEY_RS14820 or IEY_RS26155 or IEY_RS07635 or IEY_RS08470 or IEY_RS04710.
- 12-methyl-3-hydroxy-tetra-decanoyl-ACP => 12-methyl-trans-tetra-dec-2-enoyl-ACP + H2O in the cytosol. 12-methyl-3-hydroxy-tetra-decanoyl-ACP hydro-lyase (EC 4.2.1.59), no gene assigned.
- 12-methyl-trans-tetra-dec-2-enoyl-ACP + H+ + NADH => 12-methyl-tetra-decanoyl-ACP + NAD+ in the cytosol. 12-methyl-trans-tetra-dec-2-enoyl-ACPNAD+ oxidoreductase (A-specific) (EC 1.3.1.9), encoded by IEY_RS21265.
- 12-methyl-tetra-decanoyl-ACP + H+ + Malonyl-[acyl-carrier protein] => 14-methyl-3-oxo-hexa-decanoyl-ACP + acyl carrier protein + CO2 in the cytosol. 12-methyl-tetra-decanoyl-ACPmalonyl-[acyl-carrier-protein] C-acyltransferase (decarboxylating) (EC 2.3.1.41), encoded by IEY_RS21475 and (IEY_RS21480 or IEY_RS17960).
- 14-methyl-3-oxo-hexa-decanoyl-ACP + H+ + NADPH <=> 14-methyl-3-hydroxy-hexa-decanoyl-ACP + NADP+ in the cytosol. 14-methyl-3-oxo-hexa-decanoyl-ACPNADP+ oxidoreductase (EC 1.1.1.100), encoded by IEY_RS10250 or IEY_RS17805 or IEY_RS04710 or IEY_RS08470 or IEY_RS07635 or IEY_RS16165 or IEY_RS26155 or IEY_RS14820.
- 14-methyl-3-hydroxy-hexa-decanoyl-ACP => 14-methyl-trans-hexa-dec-2-enoyl-ACP + H2O in the cytosol. 14-methyl-3-hydroxy-hexa-decanoyl-ACP hydro-lyase (EC 4.2.1.59), no gene assigned.
- 14-methyl-trans-hexa-dec-2-enoyl-ACP + H+ + NADH => 14-methyl-hexa-decanoyl-ACP + NAD+ in the cytosol. 14-methyl-trans-hexa-dec-2-enoyl-ACPNAD+ oxidoreductase (A-specific) (EC 1.3.1.9), encoded by IEY_RS21265.
- 10-methyl-trans-undec-2-enoyl-ACP + H+ + NADH => 10-methyl-undecanoyl-ACP + NAD+ in the cytosol. 10-methyl-trans-undec-2-enoyl-ACPNAD+ oxidoreductase (A-specific) (EC 1.3.1.9), encoded by IEY_RS21265.
- 10-methyl-undecanoyl-ACP + H+ + Malonyl-[acyl-carrier protein] => 12-methyl-3-oxo-tridecanoyl-ACP + acyl carrier protein + CO2 in the cytosol. 10-methyl-undecanoyl-ACPmalonyl-[acyl-carrier-protein] C-acyltransferase (decarboxylating) (EC 2.3.1.41), encoded by IEY_RS21475 and (IEY_RS17960 or IEY_RS21480).
- 12-methyl-3-oxo-tridecanoyl-ACP + H+ + NADPH <=> 12-methyl-3-hydroxy-tridecanoyl-ACP + NADP+ in the cytosol. 12-methyl-3-oxo-tridecanoyl-ACPNADP+ oxidoreductase (EC 1.1.1.100), encoded by IEY_RS10250 or IEY_RS17805 or IEY_RS26155 or IEY_RS14820 or IEY_RS16165 or IEY_RS04710 or IEY_RS08470 or IEY_RS07635.
- 12-methyl-trans-tridec-2-enoyl-ACP + H+ + NADH => 12-methyl-tridecanoyl-ACP + NAD+ in the cytosol. 12-methyl-trans-tridec-2-enoyl-ACPNAD+ oxidoreductase (A-specific) (EC 1.3.1.9), encoded by IEY_RS21265.
- 12-methyl-tridecanoyl-ACP + H+ + Malonyl-[acyl-carrier protein] => 14-methyl-3-oxo-pentadecanoyl-ACP + acyl carrier protein + CO2 in the cytosol. 12-methyl-tridecanoyl-ACPmalonyl-[acyl-carrier-protein] C-acyltransferase (decarboxylating) (EC 2.3.1.41), encoded by (IEY_RS21480 or IEY_RS17960) and IEY_RS21475.
- 14-methyl-3-oxo-pentadecanoyl-ACP + H+ + NADPH <=> 14-methyl-3-hydroxy-pentadecanoyl-ACP + NADP+ in the cytosol. 14-methyl-3-oxo-pentadecanoyl-ACPNADP+ oxidoreductase (EC 1.1.1.100), encoded by IEY_RS10250 or IEY_RS17805 or IEY_RS08470 or IEY_RS04710 or IEY_RS07635 or IEY_RS26155 or IEY_RS14820 or IEY_RS16165.
- 14-methyl-trans-pentadec-2-enoyl-ACP + H+ + NADH => 14-methyl-pentadecanoyl-ACP + NAD+ in the cytosol. 14-methyl-trans-pentadec-2-enoyl-ACPNAD+ oxidoreductase (A-specific) (EC 1.3.1.9), encoded by IEY_RS21265.
- 4-methyl-trans-pent-2-enoyl-ACP + H+ + NADH => 4-methyl-pentanoyl-ACP + NAD+ in the cytosol. 4-methyl-trans-pent-2-enoyl-ACPNAD+ oxidoreductase (A-specific) (EC 1.3.1.9), encoded by IEY_RS21265.
- 4-methyl-pentanoyl-ACP + H+ + Malonyl-[acyl-carrier protein] => 6-methyl-3-oxo-heptanoyl-ACP + acyl carrier protein + CO2 in the cytosol. 4-methyl-pentanoyl-ACPmalonyl-[acyl-carrier-protein] C-acyltransferase (decarboxylating) (EC 2.3.1.41), encoded by IEY_RS21475 and (IEY_RS17960 or IEY_RS21480).
- 6-methyl-3-oxo-heptanoyl-ACP + H+ + NADPH <=> 6-methyl-3-hydroxy-heptanoyl-ACP + NADP+ in the cytosol. 6-methyl-3-oxo-heptanoyl-ACPNADP+ oxidoreductase (EC 1.1.1.100), encoded by IEY_RS16165 or IEY_RS26155 or IEY_RS14820 or IEY_RS04710 or IEY_RS08470 or IEY_RS07635 or IEY_RS17805 or IEY_RS10250.
- 6-methyl-trans-hept-2-enoyl-ACP + H+ + NADH => 6-methyl-heptanoyl-ACP + NAD+ in the cytosol. 6-methyl-trans-hept-2-enoyl-ACPNAD+ oxidoreductase (A-specific) (EC 1.3.1.9), encoded by IEY_RS21265.
- 6-methyl-heptanoyl-ACP + H+ + Malonyl-[acyl-carrier protein] => 8-methyl-3-oxo-nonanoyl-ACP + acyl carrier protein + CO2 in the cytosol. 6-methyl-heptanoyl-ACPmalonyl-[acyl-carrier-protein] C-acyltransferase (decarboxylating) (EC 2.3.1.41), encoded by IEY_RS21475 and (IEY_RS21480 or IEY_RS17960).
- 8-methyl-3-oxo-nonanoyl-ACP + H+ + NADPH <=> 8-methyl-3-hydroxy-nonanoyl-ACP + NADP+ in the cytosol. 8-methyl-3-oxo-nonanoyl-ACPNADP+ oxidoreductase (EC 1.1.1.100), encoded by IEY_RS17805 or IEY_RS10250 or IEY_RS26155 or IEY_RS14820 or IEY_RS16165 or IEY_RS08470 or IEY_RS04710 or IEY_RS07635.
- 8-methyl-trans-non-2-enoyl-ACP + H+ + NADH => 8-methyl-nonanoyl-ACP + NAD+ in the cytosol. 8-methyl-trans-non-2-enoyl-ACPNAD+ oxidoreductase (A-specific) (EC 1.3.1.9), encoded by IEY_RS21265.
- 8-methyl-nonanoyl-ACP + H+ + Malonyl-[acyl-carrier protein] => 10-methyl-3-oxo-undecanoyl-ACP + acyl carrier protein + CO2 in the cytosol. 8-methyl-nonanoyl-ACPmalonyl-[acyl-carrier-protein] C-acyltransferase (decarboxylating) (EC 2.3.1.41), encoded by IEY_RS21475 and (IEY_RS21480 or IEY_RS17960).
- 10-methyl-3-oxo-undecanoyl-ACP + H+ + NADPH <=> 10-methyl-3-hydroxy-undecanoyl-ACP + NADP+ in the cytosol. 10-methyl-3-oxo-undecanoyl-ACPNADP+ oxidoreductase (EC 1.1.1.100), encoded by IEY_RS07635 or IEY_RS04710 or IEY_RS08470 or IEY_RS16165 or IEY_RS14820 or IEY_RS26155 or IEY_RS17805 or IEY_RS10250.
- 2-Methylprop-2-enoyl-CoA + H2O => (S)-3-Hydroxyisobutyryl-CoA in the cytosol. 3-hydroxyacyl-CoA dehydratase (3-hydroxyisobutyryl-CoA) (EC 4.2.1.17), encoded by IEY_RS05195 or WP_002012316.1 or WP_002129189.1 or WP_002015489.1 or WP_002088868.1 or WP_002010905.1.
- (R)-3-hydroxybutanoyl-CoA(4-) <=> crotonoyl-CoA(4-) + H2O in the cytosol. 3-hydroxyacyl-CoA ((R)-3-hydroxybutanoyl-CoA) (EC 4.2.1.55), encoded by IEY_RS22755 or IEY_RS20710 or WP_002017012.1 or WP_001067911.1.
- (S)-3-hydroxybutanoyl-CoA(4-) <=> crotonoyl-CoA(4-) + H2O in the cytosol. 3-hydroxyacyl-CoA dehydratase (3-hydroxybutanoyl-CoA) (EC 4.2.1.17), encoded by WP_002010905.1 or WP_002088868.1 or WP_002012316.1 or WP_002129189.1 or IEY_RS05195 or WP_002015489.1.
- 2-methylcrotonoyl-CoA(4-) + H2O <=> (2S,3S)-3-hydroxy-2-methylbutanoyl-CoA(4-) in the cytosol. 2-Methylprop-2-enoyl-CoA (2-Methylbut-2-enoyl-CoA) (EC 4.2.1.17), encoded by (WP_002010905.1 or WP_002088868.1 or WP_002015489.1 or WP_002012316.1 or IEY_RS05195 or WP_002129189.1) or IEY_RS02735.
- (2S,3S)-3-hydroxy-2-methylbutanoyl-CoA(4-) + NAD+ <=> 2-methylacetoacetyl-CoA(4-) + H+ + NADH in the cytosol. 3-hydroxyacyl-CoA dehydrogenase (2-Methylacetoacetyl-CoA) (EC 1.1.1.35), encoded by ((IEY_RS02735 or WP_002129774.1) and IEY_RS02735) or (WP_002129774.1 or IEY_RS02735).
- ATP + CoA + tetradecanoate (n-C14:0) => AMP + Diphosphate + Tetradecanoyl-CoA (n-C14:0CoA) in the cytosol. Fatty-Acid- Coenzyme A Ligase (Tetradecanoate) (EC 6.2.1.3), encoded by WP_002125527.1 or IEY_RS17970 or IEY_RS14735 or WP_002128516.1 or IEY_RS10930 or IEY_RS09970 or IEY_RS22845 or WP_002129308.1 or IEY_RS21820 or IEY_RS05185 or WP_002125836.1.
- ATP + CoA + Hexadecanoate (n-C16:0) => AMP + Palmitoyl-CoA (n-C16:0CoA) + Diphosphate in the cytosol. C160 Fatty Acid Activation (EC 6.2.1.3), encoded by (WP_002125836.1 or IEY_RS05185 or IEY_RS21820 or WP_002129308.1 or IEY_RS22845 or IEY_RS10930 or IEY_RS09970 or WP_002128516.1 or IEY_RS14735 or IEY_RS17970 or WP_002125527.1) or IEY_RS15015.
- ATP + CoA + Hexadecenoate (n-C16:1) <=> AMP + Hexadecenoyl-CoA (n-C16:1CoA) + Diphosphate in the cytosol. Fatty-Acid- Coenzyme A Ligase (Hexadecenoate), encoded by IEY_RS10930 or IEY_RS09970 or IEY_RS22845 or WP_002129308.1 or IEY_RS21820 or IEY_RS05185 or WP_002125836.1 or WP_002125527.1 or IEY_RS17970 or IEY_RS14735 or WP_002128516.1.
- ATP + CoA + octadecanoate (n-C18:0) => AMP + Diphosphate + Stearoyl-CoA (n-C18:0CoA) in the cytosol. C180 Fatty Acid Activation (EC 6.2.1.3), encoded by WP_002128516.1 or WP_002125527.1 or IEY_RS17970 or IEY_RS14735 or WP_002129308.1 or IEY_RS21820 or WP_002125836.1 or IEY_RS05185 or IEY_RS09970 or IEY_RS10930 or IEY_RS22845.
- ATP + CoA + octadecenoate (n-C18:1) => AMP + Octadecenoyl-CoA (n-C18:1CoA) + Diphosphate in the cytosol. C181 Fatty Acid Activation (EC 6.2.1.3), encoded by WP_002128516.1 or IEY_RS17970 or WP_002125527.1 or IEY_RS14735 or WP_002129308.1 or WP_002125836.1 or IEY_RS05185 or IEY_RS21820 or IEY_RS10930 or IEY_RS09970 or IEY_RS22845.
- ATP + CoA + Fatty acid (Anteiso-C15:0) <=> fa4coa,Anteiso-C15:0 CoA Anteisopentadecanoyl-CoA + AMP + Diphosphate in the cytosol. fatty-acid--CoA ligase (ANTEISO15) (EC 6.2.1.3), encoded by WP_002125527.1 or IEY_RS17970 or IEY_RS14735 or WP_002128516.1 or IEY_RS10930 or IEY_RS09970 or IEY_RS22845 or WP_002129308.1 or IEY_RS21820 or WP_002125836.1 or IEY_RS05185.
- ATP + CoA + Fatty acid (Anteiso-C17:0) <=> fa12coa,Anteiso-C17:0 CoA Anteisoheptadecanoyl-CoA + AMP + Diphosphate in the cytosol. fatty-acid--CoA ligase (ANTEISO17) (EC 6.2.1.3), encoded by WP_002129308.1 or IEY_RS21820 or IEY_RS05185 or WP_002125836.1 or IEY_RS09970 or IEY_RS10930 or IEY_RS22845 or WP_002128516.1 or WP_002125527.1 or IEY_RS17970 or IEY_RS14735.
- ATP + CoA + Fatty acid (Iso-C14:0) <=> AMP + fa1coa,Iso-C14:0 CoA Isotetradecanoyl-CoA + Diphosphate in the cytosol. fatty-acid--CoA ligase (ISO14) (EC 6.2.1.3), encoded by WP_002125836.1 or IEY_RS05185 or IEY_RS21820 or WP_002129308.1 or IEY_RS22845 or IEY_RS10930 or IEY_RS09970 or WP_002128516.1 or IEY_RS14735 or IEY_RS17970 or WP_002125527.1.
- ATP + CoA + Fatty acid (Iso-C15:0) <=> AMP + fa3coa,Iso-C15:0 CoA Isopentadecanoyl-CoA + Diphosphate in the cytosol. fatty-acid--CoA ligase (ISO15) (EC 6.2.1.3), encoded by IEY_RS09970 or IEY_RS10930 or IEY_RS22845 or WP_002129308.1 or IEY_RS21820 or WP_002125836.1 or IEY_RS05185 or WP_002125527.1 or IEY_RS17970 or IEY_RS14735 or WP_002128516.1.
- ATP + CoA + Fatty acid (iso-C16:0) <=> AMP + fa6coa,Iso-C16:0 CoA Isohexadecanoyl-CoA + Diphosphate in the cytosol. fatty-acid--CoA ligase (ISO16) (EC 6.2.1.3), encoded by IEY_RS22845 or IEY_RS09970 or IEY_RS10930 or IEY_RS21820 or WP_002125836.1 or IEY_RS05185 or WP_002129308.1 or IEY_RS14735 or WP_002125527.1 or IEY_RS17970 or WP_002128516.1.
- ATP + CoA + Fatty acid (Iso-C17:0) <=> AMP + fa11coa, Iso-C17:0 CoA Isoheptadecanoyl-CoA + Diphosphate in the cytosol. fatty-acid--CoA ligase (ISO17) (EC 6.2.1.3), encoded by IEY_RS09970 or IEY_RS10930 or IEY_RS22845 or WP_002129308.1 or IEY_RS21820 or IEY_RS05185 or WP_002125836.1 or WP_002125527.1 or IEY_RS17970 or IEY_RS14735 or WP_002128516.1.
- Acetoacetyl-CoA + H+ + NADH <=> (S)-3-hydroxybutanoyl-CoA(4-) + NAD+ in the cytosol. 3-hydroxyacyl-CoA dehydrogenase (acetoacetyl-CoA) (EC 1.1.1.35), encoded by (IEY_RS02735 and (IEY_RS02735 or WP_002129774.1)) or (WP_002129774.1 or IEY_RS02735).
- 3-Oxohexanoyl-CoA + H+ + NADH <=> (S)-3-Hydroxyhexanoyl-CoA + NAD+ in the cytosol. 3-hydroxyacyl-CoA dehydrogenase (3-oxohexanoyl-CoA) (EC 1.1.1.35), encoded by (IEY_RS02735 and (WP_002129774.1 or IEY_RS02735)) or (WP_002129774.1 or IEY_RS02735).
- 3-Oxooctanoyl-CoA + H+ + NADH <=> (S)-3-Hydroxyoctanoyl-CoA + NAD+ in the cytosol. 3-hydroxyacyl-CoA dehydrogenase (3-oxooctanoyl-CoA) (EC 1.1.1.35), encoded by (IEY_RS02735 and (IEY_RS02735 or WP_002129774.1)) or (WP_002129774.1 or IEY_RS02735).
- (S)-3-Hydroxyoctanoyl-CoA <=> H2O + trans-Oct-2-enoyl-CoA in the cytosol. 3-hydroxyacyl-CoA dehydratase (3-hydroxyoctanoyl-CoA) (EC 4.2.1.17), encoded by WP_002012316.1 or WP_002129189.1 or IEY_RS05195 or WP_002015489.1 or WP_002010905.1 or WP_002088868.1.
- 3-Oxodecanoyl-CoA + H+ + NADH <=> (S)-3-Hydroxydecanoyl-CoA + NAD+ in the cytosol. 3-hydroxyacyl-CoA dehydrogenase (3-oxodecanoyl-CoA) (EC 1.1.1.35), encoded by (IEY_RS02735 and (WP_002129774.1 or IEY_RS02735)) or (WP_002129774.1 or IEY_RS02735).
- (S)-3-Hydroxydecanoyl-CoA <=> trans-Dec-2-enoyl-CoA + H2O in the cytosol. 3-hydroxyacyl-CoA dehydratase (3-hydroxydecanoyl-CoA) (EC 4.2.1.17), encoded by WP_002012316.1 or IEY_RS05195 or WP_002129189.1 or WP_002015489.1 or WP_002088868.1 or WP_002010905.1.
- 3-Oxododecanoyl-CoA + H+ + NADH <=> (S)-3-Hydroxydodecanoyl-CoA + NAD+ in the cytosol. 3-hydroxyacyl-CoA dehydrogenase (3-oxododecanoyl-CoA) (EC 1.1.1.35), encoded by (IEY_RS02735 and (WP_002129774.1 or IEY_RS02735)) or (IEY_RS02735 or WP_002129774.1).
- (S)-3-Hydroxydodecanoyl-CoA <=> trans-Dodec-2-enoyl-CoA + H2O in the cytosol. 3-hydroxyacyl-CoA dehydratase (3-hydroxydodecanoyl-CoA) (EC 4.2.1.17), encoded by IEY_RS05195 or WP_002012316.1 or WP_002129189.1 or WP_002015489.1 or WP_002088868.1 or WP_002010905.1.
- 3-Oxotetradecanoyl-CoA + H+ + NADH <=> (S)-3-Hydroxytetradecanoyl-CoA + NAD+ in the cytosol. 3-hydroxyacyl-CoA dehydrogenase (3-oxotetradecanoyl-CoA) (EC 1.1.1.35), encoded by (IEY_RS02735 and (IEY_RS02735 or WP_002129774.1)) or (WP_002129774.1 or IEY_RS02735).
- (S)-3-Hydroxytetradecanoyl-CoA <=> H2O + trans-Tetradec-2-enoyl-CoA in the cytosol. 3-hydroxyacyl-CoA dehydratase (3-hydroxytetradecanoyl-CoA) (EC 4.2.1.17), encoded by WP_002015489.1 or WP_002012316.1 or IEY_RS05195 or WP_002129189.1 or WP_002010905.1 or WP_002088868.1.
- 3-oxopalmitoyl-CoA(4-) + H+ + NADH <=> (S)-3-Hydroxyhexadecanoyl-CoA + NAD+ in the cytosol. 3-hydroxyacyl-CoA dehydrogenase (3-oxohexadecanoyl-CoA) (EC 1.1.1.35), encoded by ((IEY_RS02735 or WP_002129774.1) and IEY_RS02735) or (IEY_RS02735 or WP_002129774.1).
- (S)-3-Hydroxyhexadecanoyl-CoA <=> H2O + trans-Hexadec-2-enoyl-CoA in the cytosol. 3-hydroxyacyl-CoA dehydratase (3-hydroxyhexadecanoyl-CoA) (EC 4.2.1.17), encoded by IEY_RS05195 or WP_002012316.1 or WP_002129189.1 or WP_002015489.1 or WP_002010905.1 or WP_002088868.1.
- (3S)-3-Hydroxyadipyl-CoA + NAD+ => H+ + NADH + 3-Oxoadipyl-CoA in the cytosol. 3-hydroxyadipyl-CoA dehydrogenase (NADH) (EC 1.1.1.35), encoded by (IEY_RS02735 and (WP_002129774.1 or IEY_RS02735)) or (IEY_RS02735 or WP_002129774.1).
- Acetyl-ACP + H+ + Malonyl-[acyl-carrier protein] => acyl carrier protein + Acetoacetyl-ACP + CO2 in the cytosol. beta-ketoacyl-ACP synthase (EC 2.3.1.41), encoded by (IEY_RS17960 or IEY_RS21480) and IEY_RS21475.
- Acetoacetyl-ACP + H+ + NADPH <=> (3R)-3-Hydroxyacyl-[acyl-carrier protein] + NADP+ in the cytosol. 3-oxoacyl-[acyl-carrier-protein] reductase (n-C4:0) (EC 1.1.1.100), encoded by IEY_RS16165 or IEY_RS26155 or IEY_RS14820 or IEY_RS04710 or IEY_RS08470 or IEY_RS07635 or IEY_RS17805 or IEY_RS10250.
- (3R)-3-Hydroxyacyl-[acyl-carrier protein] => But-2-enoyl-[acyl-carrier protein] + H2O in the cytosol. 3-hydroxyacyl-[acyl-carrier-protein] dehydratase (n-C4:0) (EC 4.2.1.59), no gene assigned.
- But-2-enoyl-[acyl-carrier protein] + H+ + NADH => Butyryl-ACP (n-C4:0ACP) + NAD+ in the cytosol. enoyl-[acyl-carrier-protein] reductase (NADH) (n-C4:0) (EC 1.3.1.9), encoded by IEY_RS21265.
- Butyryl-ACP (n-C4:0ACP) + H+ + Malonyl-[acyl-carrier protein] => 3-Oxohexanoyl-[acyl-carrier protein] + acyl carrier protein + CO2 in the cytosol. 3-oxoacyl-[acyl-carrier-protein] synthase (n-C6:0) (EC 2.3.1.41), encoded by IEY_RS21475 and (IEY_RS17960 or IEY_RS21480).
- 3-Oxohexanoyl-[acyl-carrier protein] + H+ + NADPH <=> (R)-3-Hydroxyhexanoyl-[acyl-carrier protein] + NADP+ in the cytosol. 3-oxoacyl-[acyl-carrier-protein] reductase (n-C6:0) (EC 1.1.1.100), encoded by IEY_RS16165 or IEY_RS26155 or IEY_RS14820 or IEY_RS04710 or IEY_RS08470 or IEY_RS07635 or IEY_RS17805 or IEY_RS10250.
- (R)-3-Hydroxyhexanoyl-[acyl-carrier protein] => H2O + trans-Hex-2-enoyl-[acyl-carrier protein] in the cytosol. 3-hydroxyacyl-[acyl-carrier-protein] dehydratase (n-C6:0) (EC 4.2.1.59), no gene assigned.
- H+ + NADH + trans-Hex-2-enoyl-[acyl-carrier protein] => Hexanoyl-ACP (n-C6:0ACP) + NAD+ in the cytosol. enoyl-[acyl-carrier-protein] reductase (NADH) (n-C6:0) (EC 1.3.1.9), encoded by IEY_RS21265.
- H+ + Hexanoyl-ACP (n-C6:0ACP) + Malonyl-[acyl-carrier protein] => 3-Oxooctanoyl-[acyl-carrier protein] + acyl carrier protein + CO2 in the cytosol. 3-oxoacyl-[acyl-carrier-protein] synthase (n-C8:0) (EC 2.3.1.41), encoded by IEY_RS21475 and (IEY_RS17960 or IEY_RS21480).
- 3-Oxooctanoyl-[acyl-carrier protein] + H+ + NADPH <=> (R)-3-Hydroxyoctanoyl-[acyl-carrier protein] + NADP+ in the cytosol. 3-oxoacyl-[acyl-carrier-protein] reductase (n-C8:0) (EC 1.1.1.100), encoded by IEY_RS16165 or IEY_RS26155 or IEY_RS14820 or IEY_RS08470 or IEY_RS04710 or IEY_RS07635 or IEY_RS17805 or IEY_RS10250.
- (R)-3-Hydroxyoctanoyl-[acyl-carrier protein] => H2O + trans-Oct-2-enoyl-[acyl-carrier protein] in the cytosol. 3-hydroxyacyl-[acyl-carrier-protein] dehydratase (n-C8:0) (EC 4.2.1.59), no gene assigned.
- H+ + NADH + trans-Oct-2-enoyl-[acyl-carrier protein] => NAD+ + Octanoyl-ACP (n-C8:0ACP) in the cytosol. enoyl-[acyl-carrier-protein] reductase (NADH) (n-C8:0) (EC 1.3.1.9), encoded by IEY_RS21265.
- H+ + Malonyl-[acyl-carrier protein] + Octanoyl-ACP (n-C8:0ACP) => 3-Oxodecanoyl-[acyl-carrier protein] + acyl carrier protein + CO2 in the cytosol. 3-oxoacyl-[acyl-carrier-protein] synthase (n-C10:0) (EC 2.3.1.41), encoded by (IEY_RS17960 or IEY_RS21480) and IEY_RS21475.
- 3-Oxodecanoyl-[acyl-carrier protein] + H+ + NADPH <=> (R)-3-Hydroxydecanoyl-[acyl-carrier protein] + NADP+ in the cytosol. 3-oxoacyl-[acyl-carrier-protein] reductase (n-C10:0) (EC 1.1.1.100), encoded by IEY_RS10250 or IEY_RS17805 or IEY_RS04710 or IEY_RS08470 or IEY_RS07635 or IEY_RS16165 or IEY_RS26155 or IEY_RS14820.
- (R)-3-Hydroxydecanoyl-[acyl-carrier protein] => H2O + trans-Dec-2-enoyl-[acyl-carrier protein] in the cytosol. 3-hydroxyacyl-[acyl-carrier-protein] dehydratase (n-C10:0) (EC 4.2.1.59), no gene assigned.
- H+ + NADH + trans-Dec-2-enoyl-[acyl-carrier protein] => Decanoyl-ACP (n-C10:0ACP) + NAD+ in the cytosol. enoyl-[acyl-carrier-protein] reductase (NADH) (n-C10:0) (EC 1.3.1.9), encoded by IEY_RS21265.
- Decanoyl-ACP (n-C10:0ACP) + H+ + Malonyl-[acyl-carrier protein] => 3-Oxododecanoyl-[acyl-carrier protein] + acyl carrier protein + CO2 in the cytosol. 3-oxoacyl-[acyl-carrier-protein] synthase (n-C12:0) (EC 2.3.1.41), encoded by IEY_RS21475 and (IEY_RS17960 or IEY_RS21480).
- 3-Oxododecanoyl-[acyl-carrier protein] + H+ + NADPH <=> (R)-3-Hydroxydodecanoyl-[acyl-carrier protein] + NADP+ in the cytosol. 3-oxoacyl-[acyl-carrier-protein] reductase (n-C12:0) (EC 1.1.1.100), encoded by IEY_RS17805 or IEY_RS10250 or IEY_RS07635 or IEY_RS04710 or IEY_RS08470 or IEY_RS14820 or IEY_RS26155 or IEY_RS16165.
- (R)-3-Hydroxydodecanoyl-[acyl-carrier protein] => H2O + trans-Dodec-2-enoyl-[acyl-carrier protein] in the cytosol. 3-hydroxyacyl-[acyl-carrier-protein] dehydratase (n-C12:0) (EC 4.2.1.59), no gene assigned.
- H+ + NADH + trans-Dodec-2-enoyl-[acyl-carrier protein] => Dodecanoyl-ACP (n-C12:0ACP) + NAD+ in the cytosol. enoyl-[acyl-carrier-protein] reductase (NADH) (n-C12:0) (EC 1.3.1.9), encoded by IEY_RS21265.
- Dodecanoyl-ACP (n-C12:0ACP) + H+ + Malonyl-[acyl-carrier protein] => 3-Oxotetradecanoyl-[acyl-carrier protein] + acyl carrier protein + CO2 in the cytosol. 3-oxoacyl-[acyl-carrier-protein] synthase (n-C14:0) (EC 2.3.1.41), encoded by (IEY_RS21480 or IEY_RS17960) and IEY_RS21475.
- 3-Oxotetradecanoyl-[acyl-carrier protein] + H+ + NADPH <=> (R)-3-Hydroxytetradecanoyl-[acyl-carrier protein] + NADP+ in the cytosol. 3-oxoacyl-[acyl-carrier-protein] reductase (n-C14:0) (EC 1.1.1.100), encoded by IEY_RS07635 or IEY_RS04710 or IEY_RS08470 or IEY_RS14820 or IEY_RS26155 or IEY_RS16165 or IEY_RS10250 or IEY_RS17805.
- (R)-3-Hydroxytetradecanoyl-[acyl-carrier protein] => H2O + trans-Tetradec-2-enoyl-[acyl-carrier protein] in the cytosol. 3-hydroxyacyl-[acyl-carrier-protein] dehydratase (n-C14:0) (EC 4.2.1.59), no gene assigned.
- H+ + NADH + trans-Tetradec-2-enoyl-[acyl-carrier protein] => Myristoyl-ACP (n-C14:0ACP) + NAD+ in the cytosol. enoyl-[acyl-carrier-protein] reductase (NADH) (n-C14:0) (EC 1.3.1.9), encoded by IEY_RS21265.
- H+ + Malonyl-[acyl-carrier protein] + Myristoyl-ACP (n-C14:0ACP) => 3-Oxohexadecanoyl-[acyl-carrier protein] + acyl carrier protein + CO2 in the cytosol. 3-oxoacyl-[acyl-carrier-protein] synthase (n-C16:0) (EC 2.3.1.41), encoded by (IEY_RS21480 or IEY_RS17960) and IEY_RS21475.
- 3-Oxohexadecanoyl-[acyl-carrier protein] + H+ + NADPH <=> R-3-hydroxypalmitoyl-[acyl-carrier protein] + NADP+ in the cytosol. 3-oxoacyl-[acyl-carrier-protein] reductase (n-C16:0) (EC 1.1.1.100), encoded by IEY_RS08470 or IEY_RS04710 or IEY_RS07635 or IEY_RS16165 or IEY_RS26155 or IEY_RS14820 or IEY_RS10250 or IEY_RS17805.
- R-3-hydroxypalmitoyl-[acyl-carrier protein] => H2O + trans-Hexadec-2-enoyl-[acyl-carrier protein] in the cytosol. 3-hydroxyacyl-[acyl-carrier-protein] dehydratase (n-C16:0) (EC 4.2.1.59), no gene assigned.
- H+ + NADH + trans-Hexadec-2-enoyl-[acyl-carrier protein] => NAD+ + Palmitoyl-ACP (n-C16:0ACP) in the cytosol. enoyl-[acyl-carrier-protein] reductase (NADH) (n-C16:0) (EC 1.3.1.9), encoded by IEY_RS21265.
- H+ + Malonyl-[acyl-carrier protein] + Palmitoyl-ACP (n-C16:0ACP) => 3-Oxooctadecanoyl-[acyl-carrier protein] + acyl carrier protein + CO2 in the cytosol. 3-oxoacyl-[acyl-carrier-protein] synthase (n-C18:0) (EC 2.3.1.41), encoded by (IEY_RS17960 or IEY_RS21480) and IEY_RS21475.
- 3-Oxooctadecanoyl-[acyl-carrier protein] + H+ + NADPH <=> (R)-3-Hydroxyoctadecanoyl-[acyl-carrier protein] + NADP+ in the cytosol. 3-oxoacyl-[acyl-carrier-protein] reductase (n-C18:0) (EC 1.1.1.100), encoded by IEY_RS14820 or IEY_RS26155 or IEY_RS16165 or IEY_RS07635 or IEY_RS04710 or IEY_RS08470 or IEY_RS10250 or IEY_RS17805.
- (R)-3-Hydroxyoctadecanoyl-[acyl-carrier protein] => H2O + trans-octadec-2-enoyl-[acyl-carrier protein] in the cytosol. 3-hydroxyacyl-[acyl-carrier-protein] dehydratase (n-C18:0) (EC 4.2.1.59), no gene assigned.
- H+ + NADH + trans-octadec-2-enoyl-[acyl-carrier protein] => NAD+ + Octadecanoyl-ACP (n-C18:0ACP) in the cytosol. enoyl-[acyl-carrier-protein] reductase (NADH) (n-C18:0) (EC 1.3.1.9), encoded by IEY_RS21265.

Genes: IEY_RS10250, IEY_RS17805, IEY_RS04710, IEY_RS08470, IEY_RS07635, IEY_RS16165, IEY_RS26155, IEY_RS14820, IEY_RS17960, IEY_RS21480, IEY_RS21475, IEY_RS21265, WP_002010905.1, WP_002088868.1, WP_002012316.1, WP_002129189.1, IEY_RS05195, WP_002015489.1, IEY_RS22755, IEY_RS20710, WP_002017012.1, WP_001067911.1, IEY_RS02735, WP_002125527.1, IEY_RS17970, IEY_RS14735, WP_002128516.1, IEY_RS10930, IEY_RS09970, IEY_RS22845, WP_002129308.1, IEY_RS21820, IEY_RS05185, WP_002125836.1, IEY_RS15015, WP_002129774.1